SRR9222120.asm1 (Gibbons-Lab/2021_microbiome_course_data): genome-scale metabolic model of an organism or community that the file does not name
File SRR9222120.asm1.xml.gz in the GitHub repository Gibbons-Lab/2021_microbiome_course_data.
Description: This model was built with CarveMe version 1.5.1

The model has 2321 reactions, 1421 metabolites and 708 genes. Metabolites by compartment: cytosol 897, extracellular space 283, periplasm 241.
The model file names no subsystems; reactions are grouped by the subsystem or pathway that their identifiers have in BiGG, VMH, KEGG or MetaCyc, so a group may be only a fragment of its pathway.

Subsystems (reactions, genes):
- Exchange and demand reactions: 281, 0
- Transport, Inner Membrane: 181, 120
- Transport: 181, 160
- Nucleotide Salvage Pathway: 118, 60
- Alternate Carbon Metabolism: 111, 104
- Glycerophospholipid metabolism: 107, 21
- Cofactor and Prosthetic Group Biosynthesis: 101, 87
- Transport, Outer Membrane Porin: 83, 7
- Transport, extracellular: 56, 42
- Nucleotide Metabolism: 51, 22
- Inorganic Ion Transport and Metabolism: 49, 62
- Arginine and proline metabolism: 36, 24
- Cell Envelope Biosynthesis: 35, 28
- Reactions with no subsystem: 35, 24
- Amino Acid Metabolism: 34, 17
- Transport, Outer Membrane: 32, 0
- Glycolysis / Gluconeogenesis: 30, 45
- Purine and Pyrimidine Biosynthesis: 29, 28
- Murein Recycling: 26, 25
- PHAs Metabolism: 21, 1
- Valine, leucine, and isoleucine metabolism: 20, 10
- Oxidative Phosphorylation: 20, 23
- Cofactor and Prosthetic Group Metabolism: 20, 24
- Transport, ABC system: 19, 10
- Tyrosine, Tryptophan, and Phenylalanine Metabolism: 19, 13
- Methionine Metabolism: 18, 15
- Threonine and Lysine Metabolism: 18, 21
- Carbohydrates and related molecules: 17, 11
- Cysteine Metabolism: 15, 15
- Starch and sucrose metabolism: 15, 15
- Pyruvate metabolism: 15, 21
- Nitrogen metabolism: 14, 8
- Pentose phosphate pathway: 14, 15
- Nucleotides and nucleic acids: 13, 9
- Amino acids and related molecules: 13, 7
- Folate Metabolism: 13, 12
- Alternate Carbon and Nitrogen source, Dipeptide Metabolism: 13, 1
- Secondary transporters: 12, 14
- Butanoate metabolism: 12, 10
- Purine metabolism: 12, 10
- ATP-driven transport: 12, 14
- Fatty Acid Metabolism: 12, 3
- Glycine and Serine Metabolism: 11, 12
- Carbohydrate Metabolism: 10, 9
- Citric Acid Cycle: 10, 10
- Histidine metabolism: 10, 5
- Xenobiotic tolerance: 10, 1
- Murein Biosynthesis: 10, 7
- Fructose and mannose metabolism: 9, 6
- Lipid Metabolism: 9, 5
- Vitamins and Cofactor Biosynthesis: 8, 5
- Metabolite Repair: 8, 1
- Membrane Lipid Metabolism: 7, 7
- Alanine and Aspartate Metabolism: 7, 13
- Alternate Carbon and Nitrogen source, Amines and Polyamines Metabolism: 7, 2
- Galactose metabolism: 7, 8
- Folate biosynthesis: 7, 4
- Pyrimidine metabolism: 7, 7
- Glutamate metabolism: 7, 13
- Methylglyoxal Metabolism: 6, 10
- Glycine, serine and threonine metabolism: 6, 6
- Aromatic Compound degradation: 6, 3
- Transport of unknown mechanism: 6, 1
- Pyrimidine catabolism: 6, 2
- Polyprenyl Metabolism: 6, 3
- Iron uptake and metabolism: 6, 6
- Mannan Metabolism: 6, 0
- Nucleotides: 5, 2
- Lysine metabolism: 5, 2
- PEP-dependent transporter: 5, 9
- Glyoxylate and dicarboxylate metabolism: 5, 6
- NAD Metabolism: 5, 4
- Fatty acid activation: 5, 1
- Other Amino Acid Metabolism: 4, 3
- Selenoamino acid metabolism: 4, 2
- Lysine biosynthesis: 4, 5
- Redox Metabolism: 4, 4
- Oxidoreduction of electron transfer metabolites: 4, 6
- Membrane bioenergetics: 4, 5
- Fatty acid synthesis: 4, 6
- Terpenoid backbone biosynthesis: 4, 4
- Xylan Metabolism: 4, 2
- Anaplerotic Reactions: 4, 4
- Central Metabolism: 3, 2
- Pantothenate and CoA biosynthesis: 3, 1
- Energy Production and Conversion: 3, 3
- Purine metabolism (De novo): 3, 4
- Vitamin B12 and protoheme metabolism: 3, 3
- Sulfur metabolism: 3, 2
- Transport, solvent extrusion: 3, 1
- Lipids: 3, 5
- TCA cycle: 3, 3
- Valine, leucine and isoleucine degradation: 3, 1
- Vitamin B6 metabolism: 3, 1
- Thiamine metabolism: 3, 1
- Cell Wall/Membrane/Envelope Metabolism: 3, 3
- Alanine, aspartate and glutamate metabolism: 2, 2
- Riboflavin metabolism: 2, 4
- Stickland Reaction: 2, 2
- Glycerolipid metabolism: 2, 6
- Tryptophan metabolism: 2, 4
- Phenylalanine, tyrosine and tryptophan biosynthesis: 2, 2
- ROS Detoxification: 2, 2
- One carbon pool by folate: 2, 3
- Alternate Carbon, Ascorbate and Aldarate Metabolism: 2, 1
- Phosphate and sulfur: 2, 0
- Glucan Metabolism: 2, 1
- Glyoxylate Metabolism: 2, 2
- Glutathione metabolism: 2, 3
- Nitrite metabolism: 2, 2
- Nicotinate and nicotinamide metabolism: 2, 1
- Channel-type facilitator: 2, 6
- Biomass and maintenance functions: 2, 2
- Phenylalanine metabolism: 2, 1
- Phosphonate and phosphate metabolism: 2, 2
- Inorganic polyphosphates metabolism: 2, 1
- Aminosugar metabolism: 2, 3
- 1 2 Propanediol Catabolism: 1, 0
- Alternate Carbon: 1, 1
- Aromatic Acid Breakdown: 1, 1
- Cofactor and Prosthetic Group Biosynthesis, Thiamine Metabolism: 1, 0
- Aminosugars metabolism: 1, 1
- Vitamins & Cofactor Biosynthesis: 1, 0
- aminophosphonate metabolism: 1, 0
- Coenzymes and prosthetic groups: 1, 1
- IMP Biosynthesis: 1, 2
- Lysine degradation: 1, 0
- Cofactor and Prosthetic Group Biosynthesis, Pantothenate and CoA Biosynthesis: 1, 1
- Pentose and glucuronate interconversions: 1, 2
- Urea cycle/amino group metabolism: 1, 1
- Other function: 1, 1
- Carbon metabolism: 1, 0
- Pyrimidine Biosynthesis: 1, 1
- Methionine Salvage: 1, 0
- Fatty Acid Degradation: 1, 1
- Methane metabolism: 1, 4
- Cholesterol metabolism: 1, 4
- Hydrogen production: 1, 3
- Teichoic acid biosynthesis: 1, 2
- Sulfite metabolism: 1, 0
- Citrate cycle (TCA cycle): 1, 1
- Fatty acid elongation: 1, 5
- Laminarine Metabolism: 1, 1
- Photosynthesis: 1, 1
- Inositol Metabolism: 1, 0
- Propanoate metabolism: 1, 0
- beta-Alanine metabolism: 1, 1
- Respiratory chain: 1, 1
- Other: 1, 0
- Ubiquinone and other terpenoid-quinone biosynthesis: 1, 2
- ORN transport: 1, 1
- Porphyrin and chlorophyll metabolism: 1, 1
- Aromatic Compounds Degradation, Phenylacetyl CoA Catabolom: 1, 0
- Aromatic Compounds Degradation, Homogentisate pathway: 1, 0
- CoA Biosynthesis: 1, 1
- Translation: 1, 2
- Raffinose Metabolism: 1, 2
- Alternate Carbon source: 1, 1
- Glycogen and sucrose metabolism: 1, 1
- Thiamin Biosynthesis: 1, 1
- Amino sugar and nucleotide sugar metabolism: 1, 1
- Peptidoglycan Metabolism: 1, 1

Biomass reaction Biomass reaction: 0.000223 10-Formyltetrahydrofolate + 0.513689 L-Alanine + 0.000223 S-Adenosyl-L-methionine + 0.295792 L-Arginine + 0.241055 L-Asparagine + 0.241055 L-Aspartate + 54.1248 ATP + 0.005205 Calcium + 0.005205 Chloride + 0.000576 Coenzyme A + 0.0001 Co2+ + 0.133508 CTP + 0.000709 Copper + 0.09158 L-Cysteine + 0.026166 DATP + 0.027017 DCTP + 0.027017 DGTP + 0.026166 DTTP + 0.000223 Flavin adenine dinucleotide oxidized + 0.006715 Fe2+ + 0.007808 Iron (Fe3+) + 0.26316 L-Glutamine + 0.26316 L-Glutamate + 0.612638 Glycine + 0.215096 GTP + 48.6015 H2O + 0.094738 L-Histidine + 0.290529 L-Isoleucine + 0.195193 Potassium + 0.450531 L-Leucine + 0.343161 L-Lysine + 0.153686 L-Methionine + 0.008675 Magnesium + 0.000223 5,10-Methylenetetrahydrofolate + 0.000691 Manganese + 0.0001 Menaquinol 8 + 0.001831 Nicotinamide adenine dinucleotide + 0.000447 Nicotinamide adenine dinucleotide phosphate + 0.185265 L-Phenylalanine + 0.221055 L-Proline + 0.000223 Pyridoxal 5'-phosphate + 0.000223 Riboflavin C17H20N4O6 + 0.215792 L-Serine + 0.004338 Sulfate + 0.000223 5,6,7,8-Tetrahydrofolate + 0.000223 Thiamine diphosphate + 0.253687 L-Threonine + 0.056843 L-Tryptophan + 0.137896 L-Tyrosine + 0.1 Undecaprenyl-diphospho-N-acetylmuramoyl-(N-acetylglucosamine)-L-ala-D-glu-meso-2,6-diaminopimeloyl-D-ala-D-ala + 0.144104 UTP + 0.423162 L-Valine + 0.000341 Zinc => 53.95 ADP + 53.95 H+ + 53.9457 Phosphate + 0.773903 Diphosphate